A KEGG organism pathway
Organism: Ehrlichia chaffeensis West Paces (Prokaryotes > Bacteria > Alphaproteobacteria > Ehrlichia)
Derived from the reference map by orthology, which does not show that the pathway is active here.

Reaction sequence 1:
1) ADP => dADP. dADP + Thioredoxin disulfide + H2O <=> Thioredoxin + ADP (R02017, EC 1.17.4.1). Catalysed by ribonucleoside-diphosphate reductase alpha chain: ECHWP_0390; ribonucleoside-diphosphate reductase beta chain: ECHWP_0673.
2) dADP <=> dATP. ATP + dADP <=> ADP + dATP (R01137, EC 2.7.4.6). Catalysed by nucleoside-diphosphate kinase: ECHWP_0065.
3) New starting compound: GDP => dGDP. dGDP + Thioredoxin disulfide + H2O <=> GDP + Thioredoxin (R02019, EC 1.17.4.1). Catalysed by ribonucleoside-diphosphate reductase alpha chain: ECHWP_0390; ribonucleoside-diphosphate reductase beta chain: ECHWP_0673.
4) dGDP <=> dGTP. ATP + dGDP <=> ADP + dGTP (R01857, EC 2.7.4.6). Catalysed by nucleoside-diphosphate kinase: ECHWP_0065.
5) New starting compound: CDP => dCDP. dCDP + Thioredoxin disulfide + H2O <=> Thioredoxin + CDP (R02024, EC 1.17.4.1). Catalysed by ribonucleoside-diphosphate reductase alpha chain: ECHWP_0390; ribonucleoside-diphosphate reductase beta chain: ECHWP_0673.
6) dCDP <=> dCTP. ATP + dCDP <=> ADP + dCTP (R02326, EC 2.7.4.6). Catalysed by nucleoside-diphosphate kinase: ECHWP_0065.
7) New starting compound: UDP <=> dUDP. dUDP + Thioredoxin disulfide + H2O <=> Thioredoxin + UDP (R02018, EC 1.17.4.1). Catalysed by ribonucleoside-diphosphate reductase alpha chain: ECHWP_0390; ribonucleoside-diphosphate reductase beta chain: ECHWP_0673.
8) dUDP <=> dUTP. ATP + dUDP <=> ADP + dUTP (R02331, EC 2.7.4.6). Catalysed by nucleoside-diphosphate kinase: ECHWP_0065.

Reaction sequence 2:
1) UDP <=> dUDP. Reaction R02018 (ECHWP_0390, ECHWP_0673), as in step 7 of reaction sequence 1.
2) dUDP <=> dUTP. Reaction R02331 (ECHWP_0065), as in step 8 of reaction sequence 1.
3) dUTP => dUMP. dUTP + H2O <=> dUMP + Diphosphate (R02100, EC 3.6.1.23). Catalysed by dUTP diphosphatase: dut (ECHWP_0433).
4) dUMP => dTMP. 5,10-Methylenetetrahydrofolate + dUMP + NADPH + H+ <=> Tetrahydrofolate + dTMP + NADP+ (R06613, EC 2.1.1.148). Catalysed by thymidylate synthase (FAD): thyX (ECHWP_0264).
5) dTMP => dTDP. ATP + dTMP <=> ADP + dTDP (R02094, EC 2.7.4.9). Catalysed by dTMP kinase: tmk (ECHWP_0191).
6) dTDP <=> dTTP. ATP + dTDP <=> ADP + dTTP (R02093, EC 2.7.4.6). Catalysed by nucleoside-diphosphate kinase: ECHWP_0065.

Reaction sequence 3:
1) IMP => Xanthosine 5'-phosphate. IMP + NAD+ + H2O <=> Xanthosine 5'-phosphate + NADH + H+ (R01130, EC 1.1.1.205). Catalysed by IMP dehydrogenase: guaB (ECHWP_0187).
2) Xanthosine 5'-phosphate => GMP. ATP + Xanthosine 5'-phosphate + Ammonia <=> AMP + Diphosphate + GMP (R01230, EC 6.3.5.2). Catalysed by GMP synthase (glutamine-hydrolysing): guaA (ECHWP_0947). Alternatively: ATP + Xanthosine 5'-phosphate + L-Glutamine + H2O <=> AMP + Diphosphate + GMP + L-Glutamate (R01231, EC 6.3.5.2). Catalysed by GMP synthase (glutamine-hydrolysing): guaA.
3) GMP <=> GDP. ATP + GMP <=> ADP + GDP (R00332, EC 2.7.4.8). Catalysed by guanylate kinase: gmk (ECHWP_0269).
4) GDP <=> GTP. ATP + GDP <=> ADP + GTP (R00330, EC 2.7.4.6). Catalysed by nucleoside-diphosphate kinase: ECHWP_0065.

Reaction sequence 4:
1) UMP <=> UDP. ATP + UMP <=> ADP + UDP (R00158, EC 2.7.4.22). Catalysed by uridylate kinase: pyrH (ECHWP_0220).
2) UDP <=> UTP. ATP + UDP <=> ADP + UTP (R00156, EC 2.7.4.6). Catalysed by nucleoside-diphosphate kinase: ECHWP_0065.
3) UTP => CTP. ATP + UTP + Ammonia <=> ADP + Orthophosphate + CTP (R00571, EC 6.3.4.2). Catalysed by CTP synthase: pyrG (ECHWP_0897). Alternatively: ATP + UTP + L-Glutamine + H2O <=> ADP + Orthophosphate + CTP + L-Glutamate (R00573, EC 6.3.4.2). Catalysed by CTP synthase: pyrG.
4) CTP <=> CDP. ATP + CDP <=> ADP + CTP (R00570, EC 2.7.4.6). Catalysed by nucleoside-diphosphate kinase: ECHWP_0065.

Reaction sequence 5:
1) IMP => N6-(1,2-Dicarboxyethyl)-AMP. GTP + IMP + L-Aspartate <=> GDP + Orthophosphate + N6-(1,2-Dicarboxyethyl)-AMP (R01135, EC 6.3.4.4). Catalysed by adenylosuccinate synthase: purA (ECHWP_0392).
2) N6-(1,2-Dicarboxyethyl)-AMP => AMP. N6-(1,2-Dicarboxyethyl)-AMP <=> Fumarate + AMP (R01083, EC 4.3.2.2). Catalysed by adenylosuccinate lyase: purB (ECHWP_0751).
3) AMP <=> ADP. ATP + AMP <=> 2 ADP (R00127, EC 2.7.4.3). Catalysed by adenylate kinase: ECHWP_0364.
4) ADP <=> ATP. ATP + NDP <=> ADP + Nucleoside triphosphate (R00331, EC 2.7.4.6). Catalysed by nucleoside-diphosphate kinase: ECHWP_0065.

Further reactions:
  IMP => Inosine. IMP + H2O <=> Inosine + Orthophosphate (R01126, EC 3.1.3.5). Catalysed by 5'/3'-nucleotidase: surE (ECHWP_0697).
  AMP => Adenosine. AMP + H2O <=> Adenosine + Orthophosphate (R00183, EC 3.1.3.5). Catalysed by 5'/3'-nucleotidase: surE.
  GMP => Guanosine. GMP + H2O <=> Guanosine + Orthophosphate (R01227, EC 3.1.3.5). Catalysed by 5'/3'-nucleotidase: surE.
  dGTP => Deoxyguanosine. dGTP + H2O <=> Deoxyguanosine + Triphosphate (R01856, EC 3.1.5.1). Catalysed by dGTPase: dgt (ECHWP_0603).
  dGMP => Deoxyguanosine. dGMP + H2O <=> Deoxyguanosine + Orthophosphate (R01968, EC 3.1.3.5). Catalysed by 5'/3'-nucleotidase: surE.
  dGMP <=> dGDP. ATP + dGMP <=> ADP + dGDP (R02090, EC 2.7.4.8). Catalysed by guanylate kinase: gmk.
  UMP => Uridine. UMP + H2O <=> Uridine + Orthophosphate (R00963, EC 3.1.3.5). Catalysed by 5'/3'-nucleotidase: surE.
  CMP => Cytidine. CMP + H2O <=> Cytidine + Orthophosphate (R00511, EC 3.1.3.5). Catalysed by 5'/3'-nucleotidase: surE.
  CMP <=> CDP. ATP + CMP <=> ADP + CDP (R00512, EC 2.7.4.25). Catalysed by CMP/dCMP kinase: cmk (ECHWP_0338).
  dUMP => dUDP. ATP + dUMP <=> ADP + dUDP (R02098, EC 2.7.4.9). Catalysed by dTMP kinase: tmk.
  dUMP => Deoxyuridine. dUMP + H2O <=> Deoxyuridine + Orthophosphate (R02102, EC 3.1.3.5). Catalysed by 5'/3'-nucleotidase: surE.
  dCMP => Deoxycytidine. dCMP + H2O <=> Deoxycytidine + Orthophosphate (R01664, EC 3.1.3.5). Catalysed by 5'/3'-nucleotidase: surE.
  dCMP <=> dCDP. ATP + dCMP <=> ADP + dCDP (R01665, EC 2.7.4.25). Catalysed by CMP/dCMP kinase: cmk.
  dCTP => dUTP. dCTP + H2O <=> dUTP + Ammonia (R02325, EC 3.5.4.13). Catalysed by dCTP deaminase: dcd (ECHWP_0243).
  dTMP => Thymidine. dTMP + H2O <=> Thymidine + Orthophosphate (R01569, EC 3.1.3.5). Catalysed by 5'/3'-nucleotidase: surE.
  dTTP => dTMP. dTTP + H2O <=> dTMP + Diphosphate (R11323, EC 3.6.1.-). Catalysed by nucleoside triphosphate pyrophosphatase: maf (ECHWP_0443).
  Xanthosine 5'-phosphate => Xanthosine. Xanthosine 5'-phosphate + H2O <=> Xanthosine + Orthophosphate (R02719, EC 3.1.3.5). Catalysed by 5'/3'-nucleotidase: surE.
  UTP => UMP. UTP + H2O <=> UMP + Diphosphate (R00662, EC 3.6.1.-). Catalysed by nucleoside triphosphate pyrophosphatase: maf.
  CTP => CMP. CTP + H2O <=> CMP + Diphosphate (R00515, EC 3.6.1.-). Catalysed by nucleoside triphosphate pyrophosphatase: maf.
  dIDP <=> dITP. ATP + dIDP <=> ADP + dITP (R03530, EC 2.7.4.6). Catalysed by nucleoside-diphosphate kinase: ECHWP_0065.
  2'-Deoxyinosine 5'-phosphate => Deoxyinosine. 2'-Deoxyinosine 5'-phosphate + H2O <=> Deoxyinosine + Orthophosphate (R12958, EC 3.1.3.5). Catalysed by 5'/3'-nucleotidase: surE.
  IDP <=> ITP. ATP + IDP <=> ADP + ITP (R00722, EC 2.7.4.6). Catalysed by nucleoside-diphosphate kinase: ECHWP_0065.
  dAMP <=> dADP. ATP + dAMP <=> ADP + dADP (R01547, EC 2.7.4.3). Catalysed by adenylate kinase: ECHWP_0364.
  dAMP => Deoxyadenosine. dAMP + H2O <=> Deoxyadenosine + Orthophosphate (R02088, EC 3.1.3.5). Catalysed by 5'/3'-nucleotidase: surE.

The pathway described above: Nucleotide metabolism - Ehrlichia chaffeensis West Paces
KEGG pathway echp01232
Class: Pathway map

Modules complete in this genome:
  Adenine ribonucleotide biosynthesis, IMP => ADP,ATP (M00049)
  Guanine ribonucleotide biosynthesis, IMP => GDP,GTP (M00050)
  Pyrimidine ribonucleotide biosynthesis, UMP => UDP/UTP,CDP/CTP (M00052)
  Deoxyribonucleotide biosynthesis, ADP/GDP/CDP/UDP => dATP/dGTP/dCTP/dUTP (M00053)
  Pyrimidine deoxyribonucleotide biosynthesis, UDP => dTTP (M00938)
